A KEGG organism pathway
Organism: Alteromonas sp. I4 (Prokaryotes > Bacteria > other Gammaproteobacteria > Alteromonas)
Derived from the reference map by orthology, which does not show that the pathway is active here.
Only part of this genome's gene assignments is listed here.

## Reactions
* 5-Carboxy-2-pentenoyl-CoA => (3S)-3-Hydroxyadipyl-CoA. 5-Carboxy-2-pentenoyl-CoA + H2O <=> (3S)-3-Hydroxyadipyl-CoA (R06942, EC 4.2.1.17). Catalysed by enoyl-CoA hydratase: AltI4_26980; 3-hydroxyacyl-CoA dehydrogenase / enoyl-CoA hydratase / 3-hydroxybutyryl-CoA epimerase: fadJ (AltI4_28330); 3-hydroxyacyl-CoA dehydrogenase / enoyl-CoA hydratase / 3-hydroxybutyryl-CoA epimerase / enoyl-CoA isomerase: fadB (AltI4_06270).
* (3S)-3-Hydroxyadipyl-CoA => 3-Oxoadipyl-CoA. (3S)-3-Hydroxyadipyl-CoA + NAD+ <=> 3-Oxoadipyl-CoA + NADH + H+ (R06941, EC 1.1.1.35). Catalysed by 3-hydroxyacyl-CoA dehydrogenase / enoyl-CoA hydratase / 3-hydroxybutyryl-CoA epimerase: fadJ; 3-hydroxyacyl-CoA dehydrogenase / enoyl-CoA hydratase / 3-hydroxybutyryl-CoA epimerase / enoyl-CoA isomerase: fadB.

Name of this pathway: Caprolactam degradation - Alteromonas sp. I4
KEGG pathway alto00930
Class: Metabolism > Xenobiotics biodegradation and metabolism
